Pathway: Inositol phosphate metabolism - Enterobacter sp. HNDS-6
KEGG pathway enth00562
Organism: Enterobacter sp. HNDS-6 (Prokaryotes > Bacteria > Enterobacteria > Enterobacter)
Derived from the reference map by orthology, which does not show that the pathway is active here.
Only part of this genome's gene assignments is listed here.
Class: Metabolism > Carbohydrate metabolism

Reactions:
* 1D-myo-Inositol 3-phosphate => myo-Inositol. 1D-myo-Inositol 3-phosphate + H2O <=> myo-Inositol + Orthophosphate (R01187, EC 3.1.3.25). Catalysed by myo-inositol-1(or 4)-monophosphatase: suhB (ABFI50_03535).
* Inositol 1-phosphate => myo-Inositol. Inositol 1-phosphate + H2O <=> myo-Inositol + Orthophosphate (R01185, EC 3.1.3.25). Catalysed by myo-inositol-1(or 4)-monophosphatase: suhB.
* myo-Inositol <=> 2,4,6/3,5-Pentahydroxycyclohexanone. myo-Inositol + NAD+ <=> 2,4,6/3,5-Pentahydroxycyclohexanone + NADH + H+ (R01183, EC 1.1.1.18). Catalysed by myo-inositol 2-dehydrogenase / D-chiro-inositol 1-dehydrogenase: iolG (ABFI50_03325).
* 2-Deoxy-5-keto-D-gluconic acid => 2-Deoxy-5-keto-D-gluconic acid 6-phosphate. 2-Deoxy-5-keto-D-gluconic acid + ATP <=> 2-Deoxy-5-keto-D-gluconic acid 6-phosphate + ADP (R05661, EC 2.7.1.92). Catalysed by 5-dehydro-2-deoxygluconokinase: iolC (ABFI50_03300).
* Glycerone phosphate => D-Glyceraldehyde 3-phosphate. D-Glyceraldehyde 3-phosphate <=> Glycerone phosphate (R01015, EC 5.3.1.1). Catalysed by triosephosphate isomerase (TIM): tpiA (ABFI50_08655).
* myo-Inositol 4-phosphate => myo-Inositol. myo-Inositol 4-phosphate + H2O <=> myo-Inositol + Orthophosphate (R01186, EC 3.1.3.25). Catalysed by myo-inositol-1(or 4)-monophosphatase: suhB.
* 1D-chiro-Inositol <=> 1-Keto-D-chiro-inositol. 1D-chiro-Inositol + NAD+ <=> 1-Keto-D-chiro-inositol + NADH + H+ (R09951, EC 1.1.1.369). Catalysed by myo-inositol 2-dehydrogenase / D-chiro-inositol 1-dehydrogenase: iolG.
